Transport, periplasmatic in Escherichia coli MP020980 2 (part 2 of 6)
Subsystem of AGORA2 Escherichia coli MP020980 2, a genome-scale metabolic model of Escherichia coli MP020980 2, version 2.01. It holds 1158 reactions.

179. 2-oxoglutarate reversible transport via symport, periplasmatic (AKGt2rpp)
   2-Oxoglutarate [periplasm] + proton [periplasm] ⇌ 2-Oxoglutarate [cytosol] + proton [cytosol]

180. L-alanyl-L-aspartate diffusion extracellular to periplasm (ALAASPtex)
   L-alanyl-L-aspartate [extracellular space] ⇌ L-alanyl-L-aspartate [periplasm]

181. L-alanyl-L-aspartate transport via ABC system, periplasmatic (ALAASPabcpp)
   L-alanyl-L-aspartate [periplasm] + ATP [cytosol] + Water [cytosol] → ADP [cytosol] + L-alanyl-L-aspartate [cytosol] + proton [cytosol] + hydrogenphosphate [cytosol]

182. L-alanyl-L-glutamine diffusion extracellular to periplasm (ALAGLNtex)
   L-alanyl-L-glutamine [extracellular space] ⇌ L-alanyl-L-glutamine [periplasm]

183. L-alanyl-L-glutamine transport via ABC system, periplasmatic (ALAGLNabcpp)
   L-alanyl-L-glutamine [periplasm] + ATP [cytosol] + Water [cytosol] → ADP [cytosol] + L-alanyl-L-glutamine [cytosol] + proton [cytosol] + hydrogenphosphate [cytosol]

184. L-alanyl-L-glutamate diffusion extracellular to periplasm (ALAGLUtex)
   L-alanyl-L-glutamate [extracellular space] ⇌ L-alanyl-L-glutamate [periplasm]

185. L-alanyl-L-glutamate transport via ABC system, periplasmatic (ALAGLUabcpp)
   L-alanyl-L-glutamate [periplasm] + ATP [cytosol] + Water [cytosol] → ADP [cytosol] + L-alanyl-L-glutamate [cytosol] + proton [cytosol] + hydrogenphosphate [cytosol]

186. L-alanylglycine diffusion extracellular to periplasm (ALAGLYtex)
   L-alanylglycine [extracellular space] ⇌ L-alanylglycine [periplasm]

187. L-alanylglycine transport via ABC system, periplasmatic (ALAGLYabcpp)
   L-alanylglycine [periplasm] + ATP [cytosol] + Water [cytosol] → ADP [cytosol] + L-alanylglycine [cytosol] + proton [cytosol] + hydrogenphosphate [cytosol]

188. L-alanyl-L-histidine diffusion extracellular to periplasm (ALAHIStex)
   L-alanyl-L-histidine [extracellular space] ⇌ L-alanyl-L-histidine [periplasm]

189. L-alanyl-L-histidine transport via ABC system, periplasmatic (ALAHISabcpp)
   L-alanyl-L-histidine [periplasm] + ATP [cytosol] + Water [cytosol] → ADP [cytosol] + L-alanyl-L-histidine [cytosol] + proton [cytosol] + hydrogenphosphate [cytosol]

190. L-alanyl-L-leucine diffusion extracellular to periplasm (ALALEUtex)
   L-alanyl-L-leucine [extracellular space] ⇌ L-alanyl-L-leucine [periplasm]

191. L-alanyl-L-leucine transport via ABC system, periplasmatic (ALALEUabcpp)
   L-alanyl-L-leucine [periplasm] + ATP [cytosol] + Water [cytosol] → ADP [cytosol] + L-alanyl-L-leucine [cytosol] + proton [cytosol] + hydrogenphosphate [cytosol]

192. L-alanyl-L-threonine diffusion extracellular to periplasm (ALATHRtex)
   L-alanyl-L-threonine [extracellular space] ⇌ L-alanyl-L-threonine [periplasm]

193. L-alanyl-L-threonine transport via ABC system, periplasmatic (ALATHRabcpp)
   L-alanyl-L-threonine [periplasm] + ATP [cytosol] + Water [cytosol] → ADP [cytosol] + L-alanyl-L-threonine [cytosol] + proton [cytosol] + hydrogenphosphate [cytosol]

194. D-alanine diffusion extracellular to periplasm (ALA_Dtex)
   D-alanine [extracellular space] ⇌ D-alanine [periplasm]

195. D-Alanine Transport via Proton Symport, periplasmatic (DALAt2rpp)
   D-alanine [periplasm] + proton [periplasm] ⇌ D-alanine [cytosol] + proton [cytosol]

196. L-alanine diffusion extracellular to periplasm (ALA_Ltex)
   L-alanine [extracellular space] ⇌ L-alanine [periplasm]

197. Transport of Alanine via Pat4, periplasmatic (ALAPAT4tepp)
   L-alanine [periplasm] ⇌ L-alanine [cytosol]

198. L-alanine transport in via proton symport, periplasmatic (ALAt2pp)
   L-alanine [periplasm] + proton [periplasm] → L-alanine [cytosol] + proton [cytosol]

199. Allantoin diffusion extracellular to periplasm (ALLTNtex)
   Allantoin [extracellular space] ⇌ Allantoin [periplasm]

200. Allatoin transport in via proton symport, periplasmatic (ALLTNt2rpp)
   Allantoin [periplasm] + proton [periplasm] ⇌ Allantoin [cytosol] + proton [cytosol]

201. 4-Hydroxyalprazolam Glucuronide diffusion extracellular to periplasm (ALPZ_4OH_GLCtex)
   4-Hydroxyalprazolam Glucuronide [extracellular space] ⇌ 4-Hydroxyalprazolam Glucuronide [periplasm]

202. Glucuronate transport in via proton symport 4-Hydroxyalprazolam Glucuronide, periplasmatic (ALPZ_4OH_GLCt2pp)
   4-Hydroxyalprazolam Glucuronide [periplasm] + proton [periplasm] → 4-Hydroxyalprazolam Glucuronide [cytosol] + proton [cytosol]

203. beta-glucuronidase reaction product export 4-Hydroxyalprazolam, periplasmatic (ALPZ_4OHtepp)
   4-Hydroxyalprazolam [cytosol] → 4-Hydroxyalprazolam [periplasm]

204. 4-Hydroxyalprazolam diffusion extracellular to periplasm (ALPZ_4OHtex)
   4-Hydroxyalprazolam [extracellular space] ⇌ 4-Hydroxyalprazolam [periplasm]

205. Alpha-Hydroxyalprazolam Glucuronide diffusion extracellular to periplasm (ALPZ_AOH_GLCtex)
   Alpha-Hydroxyalprazolam Glucuronide [extracellular space] ⇌ Alpha-Hydroxyalprazolam Glucuronide [periplasm]

206. Glucuronate transport in via proton symport Alpha-Hydroxyalprazolam Glucuronide, periplasmatic (ALPZ_AOH_GLCt2pp)
   Alpha-Hydroxyalprazolam Glucuronide [periplasm] + proton [periplasm] → Alpha-Hydroxyalprazolam Glucuronide [cytosol] + proton [cytosol]

207. beta-glucuronidase reaction product export Alpha-Hydroxyalprazolam, periplasmatic (ALPZ_AOHtepp)
   Alpha-Hydroxyalprazolam [cytosol] → Alpha-Hydroxyalprazolam [periplasm]

208. Alpha-Hydroxyalprazolam diffusion extracellular to periplasm (ALPZ_AOHtex)
   Alpha-Hydroxyalprazolam [extracellular space] ⇌ Alpha-Hydroxyalprazolam [periplasm]

209. Desmethylalfentanil Glucuronide (AM14 Glucuronide) diffusion extracellular to periplasm (AM14_GLCtex)
   Desmethylalfentanil Glucuronide (AM14 Glucuronide) [extracellular space] ⇌ Desmethylalfentanil Glucuronide (AM14 Glucuronide) [periplasm]

210. Glucuronate transport in via proton symport Desmethylalfentanil Glucuronide (AM14 Glucuronide), periplasmatic (AM14_GLCt2pp)
   Desmethylalfentanil Glucuronide (AM14 Glucuronide) [periplasm] + proton [periplasm] → Desmethylalfentanil Glucuronide (AM14 Glucuronide) [cytosol] + proton [cytosol]

211. beta-glucuronidase reaction product export Desmethylalfentanil (AM14), periplasmatic (AM14tepp)
   Desmethylalfentanil (AM14) [cytosol] → Desmethylalfentanil (AM14) [periplasm]

212. Desmethylalfentanil (AM14) diffusion extracellular to periplasm (AM14tex)
   Desmethylalfentanil (AM14) [extracellular space] ⇌ Desmethylalfentanil (AM14) [periplasm]

213. beta-glucuronidase reaction product export AM1c (cyclosporine), periplasmatic (AM1CCStepp)
   AM1c (cyclosporine) [cytosol] → AM1c (cyclosporine) [periplasm]

214. AM1c (cyclosporine) diffusion extracellular to periplasm (AM1CCStex)
   AM1c (cyclosporine) [extracellular space] ⇌ AM1c (cyclosporine) [periplasm]

215. AM1c-glucuronide (cyclosporine) diffusion extracellular to periplasm (AM1CGLCtex)
   AM1c-glucuronide (cyclosporine) [extracellular space] ⇌ AM1c-glucuronide (cyclosporine) [periplasm]

216. Glucuronate transport in via proton symport AM1c-glucuronide (cyclosporine), periplasmatic (AM1CGLCt2pp)
   AM1c-glucuronide (cyclosporine) [periplasm] + proton [periplasm] → AM1c-glucuronide (cyclosporine) [cytosol] + proton [cytosol]

217. N-(4-Hydroxyphenyl)Propanamide Glucuronide (AM5 Glucuronide) diffusion extracellular to periplasm (AM5_GLCtex)
   N-(4-Hydroxyphenyl)Propanamide Glucuronide (AM5 Glucuronide) [extracellular space] ⇌ N-(4-Hydroxyphenyl)Propanamide Glucuronide (AM5 Glucuronide) [periplasm]

218. Glucuronate transport in via proton symport N-(4-Hydroxyphenyl)Propanamide Glucuronide (AM5 Glucuronide), periplasmatic (AM5_GLCt2pp)
   N-(4-Hydroxyphenyl)Propanamide Glucuronide (AM5 Glucuronide) [periplasm] + proton [periplasm] → N-(4-Hydroxyphenyl)Propanamide Glucuronide (AM5 Glucuronide) [cytosol] + proton [cytosol]

219. beta-glucuronidase reaction product export N-(4-Hydroxyphenyl)Propanamide (AM5), periplasmatic (AM5tepp)
   N-(4-Hydroxyphenyl)Propanamide (AM5) [cytosol] → N-(4-Hydroxyphenyl)Propanamide (AM5) [periplasm]

220. N-(4-Hydroxyphenyl)Propanamide (AM5) diffusion extracellular to periplasm (AM5tex)
   N-(4-Hydroxyphenyl)Propanamide (AM5) [extracellular space] ⇌ N-(4-Hydroxyphenyl)Propanamide (AM5) [periplasm]

221. Desmethylnoralfentanil Glucuronide (AM6 Glucuronide) diffusion extracellular to periplasm (AM6_GLCtex)
   Desmethylnoralfentanil Glucuronide (AM6 Glucuronide) [extracellular space] ⇌ Desmethylnoralfentanil Glucuronide (AM6 Glucuronide) [periplasm]

222. Glucuronate transport in via proton symport Desmethylnoralfentanil Glucuronide (AM6 Glucuronide), periplasmatic (AM6_GLCt2pp)
   Desmethylnoralfentanil Glucuronide (AM6 Glucuronide) [periplasm] + proton [periplasm] → Desmethylnoralfentanil Glucuronide (AM6 Glucuronide) [cytosol] + proton [cytosol]

223. beta-glucuronidase reaction product export Desmethylnoralfentanil (AM6), periplasmatic (AM6tepp)
   Desmethylnoralfentanil (AM6) [cytosol] → Desmethylnoralfentanil (AM6) [periplasm]

224. Desmethylnoralfentanil (AM6) diffusion extracellular to periplasm (AM6tex)
   Desmethylnoralfentanil (AM6) [extracellular space] ⇌ Desmethylnoralfentanil (AM6) [periplasm]

225. Carboxylamiodarone Glucuronide (M19) diffusion extracellular to periplasm (AMIO_C_GLCtex)
   Carboxylamiodarone Glucuronide (M19) [extracellular space] ⇌ Carboxylamiodarone Glucuronide (M19) [periplasm]

226. Glucuronate transport in via proton symport Carboxylamiodarone Glucuronide (M19), periplasmatic (AMIO_C_GLCt2pp)
   Carboxylamiodarone Glucuronide (M19) [periplasm] + proton [periplasm] → Carboxylamiodarone Glucuronide (M19) [cytosol] + proton [cytosol]

227. beta-glucuronidase reaction product export Carboxylamiodarone (M12), periplasmatic (AMIO_Ctepp)
   Carboxylamiodarone (M12) [cytosol] → Carboxylamiodarone (M12) [periplasm]

228. Carboxylamiodarone (M12) diffusion extracellular to periplasm (AMIO_Ctex)
   Carboxylamiodarone (M12) [extracellular space] ⇌ Carboxylamiodarone (M12) [periplasm]

229. Amiodarone Glucuronide (M16) diffusion extracellular to periplasm (AMIO_GLCtex)
   Amiodarone Glucuronide (M16) [extracellular space] ⇌ Amiodarone Glucuronide (M16) [periplasm]

230. Glucuronate transport in via proton symport Amiodarone Glucuronide (M16), periplasmatic (AMIO_GLCt2pp)
   Amiodarone Glucuronide (M16) [periplasm] + proton [periplasm] → Amiodarone Glucuronide (M16) [cytosol] + proton [cytosol]

231. beta-glucuronidase reaction product export Amiodarone, periplasmatic (AMIOtepp)
   Amiodarone [cytosol] → Amiodarone [periplasm]

232. Amiodarone diffusion extracellular to periplasm (AMIOtex)
   Amiodarone [extracellular space] ⇌ Amiodarone [periplasm]

233. Amantadine M6 Glucuronide diffusion extracellular to periplasm (AMNTD_M6_GLCtex)
   Amantadine M6 Glucuronide [extracellular space] ⇌ Amantadine M6 Glucuronide [periplasm]

234. Glucuronate transport in via proton symport Amantadine M6 Glucuronide, periplasmatic (AMNTD_M6_GLCt2pp)
   Amantadine M6 Glucuronide [periplasm] + proton [periplasm] → Amantadine M6 Glucuronide [cytosol] + proton [cytosol]

235. beta-glucuronidase reaction product export Oxidation Product Of M3 M6, periplasmatic (AMNTD_M6tepp)
   Oxidation Product Of M3 M6 [cytosol] → Oxidation Product Of M3 M6 [periplasm]

236. Oxidation Product Of M3 M6 diffusion extracellular to periplasm (AMNTD_M6tex)
   Oxidation Product Of M3 M6 [extracellular space] ⇌ Oxidation Product Of M3 M6 [periplasm]

237. 4-Aminobenzoylglycine Glucuronide diffusion extracellular to periplasm (AMN_B_GLY_GLCtex)
   4-Aminobenzoylglycine Glucuronide [extracellular space] ⇌ 4-Aminobenzoylglycine Glucuronide [periplasm]

238. Glucuronate transport in via proton symport 4-Aminobenzoylglycine Glucuronide, periplasmatic (AMN_B_GLY_GLCt2pp)
   4-Aminobenzoylglycine Glucuronide [periplasm] + proton [periplasm] → 4-Aminobenzoylglycine Glucuronide [cytosol] + proton [cytosol]

239. beta-glucuronidase reaction product export 4-Aminobenzoylglycine, periplasmatic (AMN_B_GLYtepp)
   4-Aminobenzoylglycine [cytosol] → 4-Aminobenzoylglycine [periplasm]

240. 4-Aminobenzoylglycine diffusion extracellular to periplasm (AMN_B_GLYtex)
   4-Aminobenzoylglycine [extracellular space] ⇌ 4-Aminobenzoylglycine [periplasm]

241. 7-Amino Nitrozepam diffusion extracellular to periplasm (ANZPtex)
   7-Amino Nitrozepam [extracellular space] ⇌ 7-Amino Nitrozepam [periplasm]

242. L-arabinose diffusion extracellular to periplasm (ARAB_Ltex)
   L-arabinose [extracellular space] ⇌ L-arabinose [periplasm]

243. L-arabinose transport via ABC system, periplasmatic (ARBabcpp), EC 3.6.3.17
   L-arabinose [periplasm] + ATP [cytosol] + Water [cytosol] → ADP [cytosol] + L-arabinose [cytosol] + proton [cytosol] + hydrogenphosphate [cytosol]

244. L-arabinose transport via proton symport, periplasmatic (ARBt2rpp)
   L-arabinose [periplasm] + proton [periplasm] ⇌ L-arabinose [cytosol] + proton [cytosol]

245. Arbutin diffusion extracellular to periplasm (ARBTtex)
   Arbutin [extracellular space] ⇌ Arbutin [periplasm]

246. arbutin transport via PEP:Pyr PTS, periplasmatic (ARBTptspp)
   Arbutin [periplasm] + Phosphoenolpyruvate [cytosol] → Arbutin 6-phosphate [cytosol] + Pyruvate [cytosol]

247. L-arginine diffusion extracellular to periplasm (ARG_Ltex)
   L-arginine [extracellular space] ⇌ L-arginine [periplasm]

248. Y+Lat2 Utilized Transport, periplasmatic (r1667pp)
   L-arginine [periplasm] + Ornithine [cytosol] ⇌ L-arginine [cytosol] + Ornithine [periplasm]

249. ornithine transport via ABC system, periplasmatic (ORNabcpp), EC 3.6.3.21
   ATP [cytosol] + Water [cytosol] + Ornithine [periplasm] → ADP [cytosol] + proton [cytosol] + Ornithine [cytosol] + hydrogenphosphate [cytosol]

250. putrescine/ornithine antiporter, periplasmatic (PTRCORNt7pp)
   Ornithine [cytosol] + Putrescine [periplasm] ⇌ Ornithine [periplasm] + Putrescine [cytosol]

251. Ornithine diffusion extracellular to periplasm (ORNtex)
   Ornithine [extracellular space] ⇌ Ornithine [periplasm]

252. putrescine excretion (cytosol to extracellular), periplasmatic (PTRCtex2pp)
   Putrescine [cytosol] → Putrescine [periplasm]

253. Putrescine-ABC transport, periplasmatic (PTRCabcpp), EC 3.6.3.31
   ATP [cytosol] + Water [cytosol] + Putrescine [periplasm] → ADP [cytosol] + proton [cytosol] + hydrogenphosphate [cytosol] + Putrescine [cytosol]

254. putrescine transport in via proton symport, periplasmatic (PTRCt2pp)
   proton [periplasm] + Putrescine [periplasm] → proton [cytosol] + Putrescine [cytosol]

255. Putrescine diffusion extracellular to periplasm (PTRCtex)
   Putrescine [extracellular space] ⇌ Putrescine [periplasm]

256. L-asparagine diffusion extracellular to periplasm (ASN_Ltex)
   L-asparagine [extracellular space] ⇌ L-asparagine [periplasm]

257. L-asparagine reversible transport via proton symport, periplasmatic (ASNt2rpp)
   L-asparagine [periplasm] + proton [periplasm] ⇌ L-asparagine [cytosol] + proton [cytosol]

258. arsenite diffusion extracellular to periplasm (ASO3tex)
   arsenite [extracellular space] ⇌ arsenite [periplasm]

259. arsenite transport via diffusion, periplasmatic (ASO3tpp)
   arsenite [periplasm] ⇌ arsenite [cytosol]

260. arsenate diffusion extracellular to periplasm (ASO4tex)
   arsenate [extracellular space] ⇌ arsenate [periplasm]

261. Arsenate transport via permease, periplasmatic (ASO4tpp)
   arsenate [periplasm] ⇌ arsenate [cytosol]

262. L-aspartate diffusion extracellular to periplasm (ASP_Ltex)
   L-aspartate [extracellular space] ⇌ L-aspartate [periplasm]

263. L-aspartate transport via ABC system, periplasmatic (ASPabcpp), EC 3.6.3.21
   L-aspartate [periplasm] + ATP [cytosol] + Water [cytosol] → ADP [cytosol] + L-aspartate [cytosol] + proton [cytosol] + hydrogenphosphate [cytosol]

264. Aspartate transport via proton symport (2 H) irreversible, periplasmatic (ASPt2_2ipp)
   L-aspartate [periplasm] + 2 proton [periplasm] → L-aspartate [cytosol] + 2 proton [cytosol]

265. L-asparate transport via proton symport (3 H), periplasmatic (ASPt2_3pp)
   L-aspartate [periplasm] + 3 proton [periplasm] → L-aspartate [cytosol] + 3 proton [cytosol]

266. beta-glucuronidase reaction product export atorvastatin-acid, periplasmatic (ATVACIDtepp)
   atorvastatin-acid [cytosol] → atorvastatin-acid [periplasm]

267. atorvastatin-acid diffusion extracellular to periplasm (ATVACIDtex)
   atorvastatin-acid [extracellular space] ⇌ atorvastatin-acid [periplasm]

268. atorvastatin-acyl-glucuronide / G2 diffusion extracellular to periplasm (ATVACYLGLUCtex)
   atorvastatin-acyl-glucuronide / G2 [extracellular space] ⇌ atorvastatin-acyl-glucuronide / G2 [periplasm]

269. Glucuronate transport in via proton symport atorvastatin-acyl-glucuronide / G2, periplasmatic (ATVACYLGLUCt2pp)
   atorvastatin-acyl-glucuronide / G2 [periplasm] + proton [periplasm] → atorvastatin-acyl-glucuronide / G2 [cytosol] + proton [cytosol]

270. atorvastatin-ether-glucuronide -G1 diffusion extracellular to periplasm (ATVETHGLUCtex)
   atorvastatin-ether-glucuronide -G1 [extracellular space] ⇌ atorvastatin-ether-glucuronide -G1 [periplasm]

271. Glucuronate transport in via proton symport atorvastatin-ether-glucuronide -G1, periplasmatic (ATVETHGLUCt2pp)
   atorvastatin-ether-glucuronide -G1 [periplasm] + proton [periplasm] → atorvastatin-ether-glucuronide -G1 [cytosol] + proton [cytosol]

272. atorvastatin-lactone-ether-glucuronide / G3 diffusion extracellular to periplasm (ATVLACGLUCtex)
   atorvastatin-lactone-ether-glucuronide / G3 [extracellular space] ⇌ atorvastatin-lactone-ether-glucuronide / G3 [periplasm]

273. Glucuronate transport in via proton symport atorvastatin-lactone-ether-glucuronide / G3, periplasmatic (ATVLACGLUCt2pp)
   atorvastatin-lactone-ether-glucuronide / G3 [periplasm] + proton [periplasm] → atorvastatin-lactone-ether-glucuronide / G3 [cytosol] + proton [cytosol]

274. beta-glucuronidase reaction product export atorvastatin-lactone, periplasmatic (ATVLACtepp)
   atorvastatin-lactone [cytosol] → atorvastatin-lactone [periplasm]

275. atorvastatin-lactone diffusion extracellular to periplasm (ATVLACtex)
   atorvastatin-lactone [extracellular space] ⇌ atorvastatin-lactone [periplasm]

276. Bis-(P-Hydroxy-Phenyl)-Pyridyl-2-Methane Glucuronide diffusion extracellular to periplasm (BHPM_GLCtex)
   Bis-(P-Hydroxy-Phenyl)-Pyridyl-2-Methane Glucuronide [extracellular space] ⇌ Bis-(P-Hydroxy-Phenyl)-Pyridyl-2-Methane Glucuronide [periplasm]

277. Glucuronate transport in via proton symport Bis-(P-Hydroxy-Phenyl)-Pyridyl-2-Methane Glucuronide, periplasmatic (BHPM_GLCt2pp)
   Bis-(P-Hydroxy-Phenyl)-Pyridyl-2-Methane Glucuronide [periplasm] + proton [periplasm] → Bis-(P-Hydroxy-Phenyl)-Pyridyl-2-Methane Glucuronide [cytosol] + proton [cytosol]

278. beta-glucuronidase reaction product export (Bis-(P-Hydroxyphenyl)-Pyridyl-2-Methane, periplasmatic (BHPMtepp)
   (Bis-(P-Hydroxyphenyl)-Pyridyl-2-Methane [cytosol] → (Bis-(P-Hydroxyphenyl)-Pyridyl-2-Methane [periplasm]

279. (Bis-(P-Hydroxyphenyl)-Pyridyl-2-Methane diffusion extracellular to periplasm (BHPMtex)
   (Bis-(P-Hydroxyphenyl)-Pyridyl-2-Methane [extracellular space] ⇌ (Bis-(P-Hydroxyphenyl)-Pyridyl-2-Methane [periplasm]

280. beta-glucuronidase reaction product export BILR 355, periplasmatic (BILR_355tepp)
   BILR 355 [cytosol] → BILR 355 [periplasm]

281. BILR 355 diffusion extracellular to periplasm (BILR_355tex)
   BILR 355 [extracellular space] ⇌ BILR 355 [periplasm]

282. BILR M10 diffusion extracellular to periplasm (BILR_M10tex)
   BILR M10 [extracellular space] ⇌ BILR M10 [periplasm]

283. Glucuronate transport in via proton symport BILR M10, periplasmatic (BILR_M10t2pp)
   BILR M10 [periplasm] + proton [periplasm] → BILR M10 [cytosol] + proton [cytosol]

284. BILR M12 diffusion extracellular to periplasm (BILR_M12tex)
   BILR M12 [extracellular space] ⇌ BILR M12 [periplasm]

285. Glucuronate transport in via proton symport BILR M12, periplasmatic (BILR_M12t2pp)
   BILR M12 [periplasm] + proton [periplasm] → BILR M12 [cytosol] + proton [cytosol]

286. beta-glucuronidase reaction product export BILR M14, periplasmatic (BILR_M14tepp)
   BILR M14 [cytosol] → BILR M14 [periplasm]

287. BILR M14 diffusion extracellular to periplasm (BILR_M14tex)
   BILR M14 [extracellular space] ⇌ BILR M14 [periplasm]

288. BILR M15 diffusion extracellular to periplasm (BILR_M15tex)
   BILR M15 [extracellular space] ⇌ BILR M15 [periplasm]

289. Glucuronate transport in via proton symport BILR M15, periplasmatic (BILR_M15t2pp)
   BILR M15 [periplasm] + proton [periplasm] → BILR M15 [cytosol] + proton [cytosol]

290. BILR M16 diffusion extracellular to periplasm (BILR_M16tex)
   BILR M16 [extracellular space] ⇌ BILR M16 [periplasm]

291. Glucuronate transport in via proton symport BILR M16, periplasmatic (BILR_M16t2pp)
   BILR M16 [periplasm] + proton [periplasm] → BILR M16 [cytosol] + proton [cytosol]

292. beta-glucuronidase reaction product export BILR M7, periplasmatic (BILR_M7tepp)
   BILR M7 [cytosol] → BILR M7 [periplasm]

293. BILR M7 diffusion extracellular to periplasm (BILR_M7tex)
   BILR M7 [extracellular space] ⇌ BILR M7 [periplasm]

294. Bosentan Glucuronide diffusion extracellular to periplasm (BSN_GLCtex)
   Bosentan Glucuronide [extracellular space] ⇌ Bosentan Glucuronide [periplasm]

295. Glucuronate transport in via proton symport Bosentan Glucuronide, periplasmatic (BSN_GLCt2pp)
   Bosentan Glucuronide [periplasm] + proton [periplasm] → Bosentan Glucuronide [cytosol] + proton [cytosol]

296. beta-glucuronidase reaction product export Bosentan, periplasmatic (BSNtepp)
   Bosentan [cytosol] → Bosentan [periplasm]

297. Bosentan diffusion extracellular to periplasm (BSNtex)
   Bosentan [extracellular space] ⇌ Bosentan [periplasm]

298. Biotin diffusion extracellular to periplasm (BTNtex)
   Biotin [extracellular space] ⇌ Biotin [periplasm]

299. Biotin uptake via permease (reversible), periplasmatic (BTNT5rpp)
   Biotin [periplasm] ⇌ Biotin [cytosol]

300. butanesulfonate diffusion extracellular to periplasm (BUTSO3tex)
   butanesulfonate [extracellular space] ⇌ butanesulfonate [periplasm]

301. butanesulfonate transport via ABC system, periplasmatic (BUTSO3abcpp)
   ATP [cytosol] + butanesulfonate [periplasm] + Water [cytosol] → ADP [cytosol] + butanesulfonate [cytosol] + proton [cytosol] + hydrogenphosphate [cytosol]

302. butyrate diffusion extracellular to periplasm (BUTtex)
   Butyrate [extracellular space] ⇌ Butyrate [periplasm]

303. Butyrate Transport via Proton Symport, Reversible, periplasmatic (BUTt2rpp)
   Butyrate [periplasm] + proton [periplasm] ⇌ Butyrate [cytosol] + proton [cytosol]

304. Benzamide transport via proton symport, periplasm (BZAMt2rpp)
   Benzamide [periplasm] + proton [periplasm] ⇌ Benzamide [cytosol] + proton [cytosol]

305. Benzoic Acid Glucuronide diffusion extracellular to periplasm (BZ_GLCtex)
   Benzoic Acid Glucuronide [extracellular space] ⇌ Benzoic Acid Glucuronide [periplasm]

306. Glucuronate transport in via proton symport Benzoic Acid Glucuronide, periplasmatic (BZ_GLCt2pp)
   Benzoic Acid Glucuronide [periplasm] + proton [periplasm] → Benzoic Acid Glucuronide [cytosol] + proton [cytosol]

307. beta-glucuronidase reaction product export Benzoate, periplasmatic (BZtepp)
   benzoate [cytosol] → benzoate [periplasm]

308. benzoate diffusion extracellular to periplasm (BZtex)
   benzoate [extracellular space] ⇌ benzoate [periplasm]

309. chenodeoxycholate diffusion extracellular to periplasm (C02528tex)
   chenodeoxycholate [extracellular space] ⇌ chenodeoxycholate [periplasm]

310. Bile acid transport, chenodeoxycholate, periplasmatic (BIACt2pp)
   chenodeoxycholate [periplasm] + proton [periplasm] ⇌ chenodeoxycholate [cytosol] + proton [cytosol]

311. calcium(2+) diffusion extracellular to periplasm (CA2tex), EC 3.6.3.8
   calcium(2+) [extracellular space] ⇌ calcium(2+) [periplasm]

312. Calcium transport via proton antiport, irreversible, periplasmatic (CAt4ipp)
   calcium(2+) [periplasm] + proton [cytosol] → calcium(2+) [cytosol] + proton [periplasm]

313. S-carboxy ibuprofen glucuronide diffusion extracellular to periplasm (CARIBUPGLU_Stex)
   S-carboxy ibuprofen glucuronide [extracellular space] ⇌ S-carboxy ibuprofen glucuronide [periplasm]

314. Glucuronate transport in via proton symport (in),S-carboxy ibuprofen glucuronide, periplasmatic (CARIBUPGLU_St2pp)
   S-carboxy ibuprofen glucuronide [periplasm] + proton [periplasm] → S-carboxy ibuprofen glucuronide [cytosol] + proton [cytosol]

315. beta-glucuronidase reaction product export,S-carboxy ibuprofen, periplasmatic (CARIBUP_Stepp)
   S-carboxy ibuprofen [cytosol] → S-carboxy ibuprofen [periplasm]

316. S-carboxy ibuprofen diffusion extracellular to periplasm (CARIBUP_Stex)
   S-carboxy ibuprofen [extracellular space] ⇌ S-carboxy ibuprofen [periplasm]

317. Cob(I)alamin diffusion extracellular to periplasm (CBL1tex)
   Cob(I)alamin [extracellular space] ⇌ Cob(I)alamin [periplasm]

318. Cob(1)alamin transport via ABC system, periplasmatic (CBL1abcpp), EC 3.6.3.33
   ATP [cytosol] + Cob(I)alamin [periplasm] + Water [cytosol] → ADP [cytosol] + Cob(I)alamin [cytosol] + proton [cytosol] + hydrogenphosphate [cytosol]

319. Cobalamin secretion, periplasmatic (CBl1tepp)
   Cob(I)alamin [cytosol] → Cob(I)alamin [periplasm]

320. Cob(II)alamin diffusion extracellular to periplasm (CBL2tex)
   Cob(II)alamin [extracellular space] ⇌ Cob(II)alamin [periplasm]

321. Cob(II)alamin transport via ABC system, periplasmatic (CBL2abcpp)
   ATP [cytosol] + Cob(II)alamin [periplasm] + Water [cytosol] → ADP [cytosol] + Cob(II)alamin [cytosol] + proton [cytosol] + hydrogenphosphate [cytosol]

322. Carbamazepine Glucuronide diffusion extracellular to periplasm (CBZ_GLCtex)
   Carbamazepine Glucuronide [extracellular space] ⇌ Carbamazepine Glucuronide [periplasm]

323. Glucuronate transport in via proton symport Carbamazepine Glucuronide, periplasmatic (CBZ_GLCt2pp)
   Carbamazepine Glucuronide [periplasm] + proton [periplasm] → Carbamazepine Glucuronide [cytosol] + proton [cytosol]

324. beta-glucuronidase reaction product export Carbamazepine, periplasmatic (CBZtepp)
   Carbamazepine [cytosol] → Carbamazepine [periplasm]

325. Carbamazepine diffusion extracellular to periplasm (CBZtex)
   Carbamazepine [extracellular space] ⇌ Carbamazepine [periplasm]

326. cadmium transport out via ABC system, periplasmatic (CD2abc1pp)
   ATP [cytosol] + Cadmium [cytosol] + Water [cytosol] → ADP [cytosol] + Cadmium [periplasm] + proton [cytosol] + hydrogenphosphate [cytosol]

327. Cadmium diffusion extracellular to periplasm (CD2tex)
   Cadmium [extracellular space] ⇌ Cadmium [periplasm]

328. CD6168 Glucuronide diffusion extracellular to periplasm (CD6168_GLCtex)
   CD6168 Glucuronide [extracellular space] ⇌ CD6168 Glucuronide [periplasm]

329. Glucuronate transport in via proton symport CD6168 Glucuronide, periplasmatic (CD6168_GLCt2pp)
   CD6168 Glucuronide [periplasm] + proton [periplasm] → CD6168 Glucuronide [cytosol] + proton [cytosol]

330. beta-glucuronidase reaction product export CD6168, periplasmatic (CD6168tepp)
   CD6168 [cytosol] → CD6168 [periplasm]

331. CD6168 diffusion extracellular to periplasm (CD6168tex)
   CD6168 [extracellular space] ⇌ CD6168 [periplasm]

332. cellobiose diffusion extracellular to periplasm (CELLBtex)
   cellobiose [extracellular space] ⇌ cellobiose [periplasm]

333. cellobiose transport via PEPPyr PTS, periplasmatic (CELBptspp)
   cellobiose [periplasm] + Phosphoenolpyruvate [cytosol] → 6-Phospho-beta-D-glucosyl-(1,4)-D-glucose [cytosol] + Pyruvate [cytosol]

334. L-cysteinylglycine diffusion extracellular to periplasm (CGLYtex)
   L-cysteinylglycine [extracellular space] ⇌ L-cysteinylglycine [periplasm]

335. L-cysteinylglycine transport via ABC system, periplasmatic (CGLYabcpp)
   ATP [cytosol] + L-cysteinylglycine [periplasm] + Water [cytosol] → ADP [cytosol] + L-cysteinylglycine [cytosol] + proton [cytosol] + hydrogenphosphate [cytosol]

336. Chloramphenicol 3-Glucuronide diffusion extracellular to periplasm (CHLPHNCL_GLCtex)
   Chloramphenicol 3-Glucuronide [extracellular space] ⇌ Chloramphenicol 3-Glucuronide [periplasm]

337. Glucuronate transport in via proton symport Chloramphenicol 3-Glucuronide, periplasmatic (CHLPHNCL_GLCt2pp)
   Chloramphenicol 3-Glucuronide [periplasm] + proton [periplasm] → Chloramphenicol 3-Glucuronide [cytosol] + proton [cytosol]

338. beta-glucuronidase reaction product export Chloramphenicol, periplasmatic (CHLPHNCLtepp)
   Chloramphenicol [cytosol] → Chloramphenicol [periplasm]

339. Chloramphenicol diffusion extracellular to periplasm (CHLPHNCLtex)
   Chloramphenicol [extracellular space] ⇌ Chloramphenicol [periplasm]

340. Cholate diffusion extracellular to periplasm (CHOLATEtex)
   Cholate [extracellular space] ⇌ Cholate [periplasm]

341. Bile acid transport, cholate, periplasmatic (BIACt1pp)
   Cholate [periplasm] + proton [periplasm] ⇌ Cholate [cytosol] + proton [cytosol]

342. Choline diffusion extracellular to periplasm (CHOLtex)
   Choline [extracellular space] ⇌ Choline [periplasm]

343. choline transport via proton symport, reversible, periplasmatic (CHLt2rpp)
   Choline [periplasm] + proton [periplasm] ⇌ Choline [cytosol] + proton [cytosol]

344. Citrate diffusion extracellular to periplasm (CITtex)
   Citrate [extracellular space] ⇌ Citrate [periplasm]

345. Citrate transport via succinate antiport, periplasmatic (CITt7pp)
   Citrate [periplasm] + Succinate [cytosol] ⇌ Citrate [cytosol] + Succinate [periplasm]

346. succinate transport via proton symport (2 H), periplasmatic (SUCCt2_2pp)
   2 proton [periplasm] + Succinate [periplasm] → 2 proton [cytosol] + Succinate [cytosol]

347. Succinate transport via diffusion, periplasmatic (SUCCtpp)
   Succinate [cytosol] ⇌ Succinate [periplasm]

348. Succintate transport via proton symport (3 H), periplasmatic (SUCCt2_3pp)
   3 proton [periplasm] + Succinate [periplasm] → 3 proton [cytosol] + Succinate [cytosol]

349. Succinate diffusion extracellular to periplasm (SUCCtex)
   Succinate [extracellular space] ⇌ Succinate [periplasm]

350. Carboxycelecoxib Glucuronide diffusion extracellular to periplasm (CLCXB_C_GLCtex)
   Carboxycelecoxib Glucuronide [extracellular space] ⇌ Carboxycelecoxib Glucuronide [periplasm]

351. Glucuronate transport in via proton symport Carboxycelecoxib Glucuronide, periplasmatic (CLCXB_C_GLCt2pp)
   Carboxycelecoxib Glucuronide [periplasm] + proton [periplasm] → Carboxycelecoxib Glucuronide [cytosol] + proton [cytosol]

352. beta-glucuronidase reaction product export Carboxycelecoxib, periplasmatic (CLCXB_Ctepp)
   Carboxycelecoxib [cytosol] → Carboxycelecoxib [periplasm]

353. Carboxycelecoxib diffusion extracellular to periplasm (CLCXB_Ctex)
   Carboxycelecoxib [extracellular space] ⇌ Carboxycelecoxib [periplasm]

354. Celecoxib Glucuronide diffusion extracellular to periplasm (CLCXB_GLCtex)
   Celecoxib Glucuronide [extracellular space] ⇌ Celecoxib Glucuronide [periplasm]

355. Glucuronate transport in via proton symport Celecoxib Glucuronide, periplasmatic (CLCXB_GLCt2pp)
   Celecoxib Glucuronide [periplasm] + proton [periplasm] → Celecoxib Glucuronide [cytosol] + proton [cytosol]

356. beta-glucuronidase reaction product export Celecoxib, periplasmatic (CLCXBtepp)
   Celecoxib [cytosol] → Celecoxib [periplasm]

357. Celecoxib diffusion extracellular to periplasm (CLCXBtex)
   Celecoxib [extracellular space] ⇌ Celecoxib [periplasm]

358. beta-glucuronidase reaction product export Clopidogrel Carboxylic Acid, periplasmatic (CLOBI_Ctepp)
   Clopidogrel Carboxylic Acid [cytosol] → Clopidogrel Carboxylic Acid [periplasm]

359. Clopidogrel Carboxylic Acid diffusion extracellular to periplasm (CLOBI_Ctex)
   Clopidogrel Carboxylic Acid [extracellular space] ⇌ Clopidogrel Carboxylic Acid [periplasm]

360. Clopidogrel Acyl-Beta-D-Glucuronide diffusion extracellular to periplasm (CLOBI_GLCtex)
   Clopidogrel Acyl-Beta-D-Glucuronide [extracellular space] ⇌ Clopidogrel Acyl-Beta-D-Glucuronide [periplasm]

361. Glucuronate transport in via proton symport Clopidogrel Acyl-Beta-D-Glucuronide, periplasmatic (CLOBI_GLCt2pp)
   Clopidogrel Acyl-Beta-D-Glucuronide [periplasm] + proton [periplasm] → Clopidogrel Acyl-Beta-D-Glucuronide [cytosol] + proton [cytosol]

362. Chloride diffusion extracellular to periplasm (CLtex)
   Chloride [extracellular space] ⇌ Chloride [periplasm]

363. Major Facilitator(MFS) TCDB:2.A.1.14.6, periplasmatic (r2137pp)
   Chloride [periplasm] ⇌ Chloride [cytosol]

364. carbon dioxide diffusion extracellular to periplasm (CO2tex)
   Carbon dioxide [extracellular space] ⇌ Carbon dioxide [periplasm]

365. CO2 Transporter via Diffusion, periplasmatic (CO2tpp)
   Carbon dioxide [periplasm] ⇌ Carbon dioxide [cytosol]

366. Co2+ diffusion extracellular to periplasm (COBALT2tex)
   Co2+ [extracellular space] ⇌ Co2+ [periplasm]

367. cobalt transport in/out via permease (no H+), periplasmatic (COBALTt5pp)
   Co2+ [cytosol] ⇌ Co2+ [periplasm]

368. L-Carnitine diffusion extracellular to periplasm (CRNtex)
   L-Carnitine [extracellular space] ⇌ L-Carnitine [periplasm]

369. Carnitine/butyrobetaine antiporter, periplasmatic (CRNt7pp)
   L-Carnitine [periplasm] + gamma-butyrobetaine [cytosol] ⇌ L-Carnitine [cytosol] + gamma-butyrobetaine [periplasm]

370. gamma-butyrobetaine diffusion extracellular to periplasm (GBBTNtex)
   gamma-butyrobetaine [extracellular space] ⇌ gamma-butyrobetaine [periplasm]

371. beta-glucuronidase reaction product export cerivastatin-M1, periplasmatic (CRVSM1tepp)
   cerivastatin-M1 [cytosol] → cerivastatin-M1 [periplasm]

372. cerivastatin-M1 diffusion extracellular to periplasm (CRVSM1tex)
   cerivastatin-M1 [extracellular space] ⇌ cerivastatin-M1 [periplasm]

373. beta-glucuronidase reaction product export cerivastatin-M23, periplasmatic (CRVSM23tepp)
   cerivastatin-M23 [cytosol] → cerivastatin-M23 [periplasm]

374. cerivastatin-M23 diffusion extracellular to periplasm (CRVSM23tex)
   cerivastatin-M23 [extracellular space] ⇌ cerivastatin-M23 [periplasm]

375. cytosine diffusion extracellular to periplasm (CSNtex)
   cytosine [extracellular space] ⇌ cytosine [periplasm]

376. cytosine transport in via proton symport, periplasmatic (CSNt2pp)
   cytosine [periplasm] + proton [periplasm] → cytosine [cytosol] + proton [cytosol]

377. crotonobetaine diffusion extracellular to periplasm (CTBTtex)
   crotonobetaine [extracellular space] ⇌ crotonobetaine [periplasm]

378. Crotonobetaine transport, periplasmatic (CTBTtpp)
   crotonobetaine [cytosol] → crotonobetaine [periplasm]